One subsystem of Gut microbiome atlas model msp_0060, a genome-scale metabolic model of Lachnospiraceae bacterium CIM:MAG 844 / Firmicutes bacterium CAG:95 (metagenomic species pangenome msp_0060): 14 reactions.
The model file names no subsystems; reactions are grouped by the subsystem or pathway that their identifiers have in BiGG, VMH, KEGG or MetaCyc, so a group may be only a fragment of its pathway.

reaction | equation | compartment | EC | gene rule | PMID
(S)-Malate:NADP+ oxidoreductase(oxaloacetate-decarboxylating) | NAD + L-Malate ⇌ NADH + CO2 + Pyruvate | cytosol | 1.1.1.38, 1.1.1.39, 1.1.1.40, 4.1.1.3 | - | -
ATP:pyruvate,water phosphotransferase | H2O + ATP + Pyruvate → Phosphate + AMP + Phosphoenolpyruvate + H+ | cytosol | 2.7.9.2 | - | -
ATP:pyruvate,orthophosphate phosphotransferase | PPi + AMP + Phosphoenolpyruvate → ATP + Phosphate + Pyruvate + H+ | cytosol | 2.7.9.1 | - | -
Pyruvate:oxygen 2-oxidoreductase (phosphorylating) | O2 + Phosphate + Pyruvate + 2 H+ → CO2 + H2O2 + Acetylphosphate | cytosol | 1.2.3.3 | - | -
Acetyl-CoA:formate C-acetyltransferase | CoA + Pyruvate → Acetyl-CoA + Formate | cytosol | 2.3.1.54 | - | -
(S)-Malate:NADP+ oxidoreductase(oxaloacetate-decarboxylating) | NADP + L-Malate ⇌ NADPH + CO2 + Pyruvate | cytosol | 1.1.1.38, 1.1.1.39, 1.1.1.40, 4.1.1.3 | - | -
(R)-Lactate:NAD+ oxidoreductase | NADH + Pyruvate + H+ → NAD + D-Lactate | cytosol | 1.1.1.28 | - | -
NTP:pyruvate O2-phosphotransferase | Phosphoenolpyruvate + NDP → Pyruvate + NTP | cytosol | 2.7.1.40 | - | -
Oxaloacetate carboxy-lyase | Oxaloacetate + H+ → CO2 + Pyruvate | cytosol | 4.1.1.3 | - | -
Acetyl adenylate:CoA ligase (AMP-forming) | CoA + Acetyl adenylate → AMP + Acetyl-CoA | cytosol | 6.2.1.1 | - | -
Acetate:CoA ligase (AMP-forming) | PPi + Acetyl adenylate → ATP + Acetate + H+ | cytosol | 6.2.1.1 | - | -
S-(2-Hydroxyacyl)glutathione hydrolase | H2O + (R)-S-Lactoylglutathione → GSH + H+ + D-Lactate | cytosol | 3.1.2.6 | - | -
(R)-S-Lactoylglutathione methylglyoxal-lyase (isomerizing) | (R)-S-Lactoylglutathione → GSH + 2-Oxopropanal | cytosol | 4.4.1.5 | - | -
(R)-Lactaldehyde:NAD+ oxidoreductase | NADH + H+ + 2-Oxopropanal → NAD + D-Lactaldehyde | cytosol | 1.1.1.78, 1.1.1.79, 1.1.1.21 | - | -

Subsystem: Pyruvate metabolism